Gut microbiome atlas model msp_0015: beta-Alanine metabolism
Organism: Roseburia faecis (metagenomic species pangenome msp_0015)
6 reactions.
The model file names no subsystems; reactions are grouped by the subsystem or pathway that their identifiers have in BiGG, VMH, KEGG or MetaCyc, so a group may be only a fragment of its pathway.

- L-Aspartate + H+ => CO2 + beta-Alanine in the cytosol. L-Aspartate 1-carboxy-lyase (EC 4.1.1.11, 4.1.1.15), no gene assigned.
- 2-Oxoglutarate + beta-Alanine <=> L-Glutamate + 3-Oxopropanoate in the cytosol. 3-Aminopropanoate:2-oxoglutarate aminotransferase (EC 2.6.1.19, 2.6.1.55), no gene assigned.
- ATP + L-Lysine + beta-Alanine => PPi + AMP + beta-Alanyl-L-lysine in the cytosol. L-Lysine:beta-alanine ligase (AMP-forming) (EC 6.3.2.11), no gene assigned.
- ATP + L-Arginine + beta-Alanine => PPi + AMP + beta-Alanyl-L-arginine in the cytosol. L-Arginine:beta-alanine ligase (AMP-forming) (EC 6.3.2.11), no gene assigned.
- ATP + beta-Alanine + Pantoate => PPi + AMP + PAN in the cytosol. (R)-Pantoate:beta-alanine ligase (AMP-forming) (EC 6.3.2.1), no gene assigned.
- Acrylyl-CoA + FADH2 => FAD + Propionyl-CoA in the cytosol. Propanoyl-CoA:(acceptor) 2,3-oxidoreductase (EC 1.3.99.3), no gene assigned.